Pathway: Alanine, aspartate and glutamate metabolism - Ehrlichia chaffeensis West Paces
KEGG pathway echp00250
Organism: Ehrlichia chaffeensis West Paces (Prokaryotes > Bacteria > Alphaproteobacteria > Ehrlichia)
Genes are placed on KEGG's reference pathway by orthology. The organism may not use every step.
Class: Metabolism > Amino acid metabolism

Reactions:
L-Glutamate <=> Ammonia + 2-Oxoglutarate. L-Glutamate + NAD+ + H2O <=> 2-Oxoglutarate + Ammonia + NADH + H+ (R00243, EC 1.4.1.2). Catalysed by glutamate dehydrogenase: ECHWP_0677.
L-Glutamate => L-Glutamine. ATP + L-Glutamate + Ammonia <=> ADP + Orthophosphate + L-Glutamine (R00253, EC 6.3.1.2). Catalysed by glutamine synthetase: ECHWP_0863, glnA (ECHWP_0970).
L-Glutamine => Ammonia + L-Glutamate. L-Glutamine + H2O <=> L-Glutamate + Ammonia (R00256, EC 3.5.1.2, 6.3.5.5). Catalysed by carbamoyl-phosphate synthase large subunit: carB (ECHWP_0319); carbamoyl-phosphate synthase small subunit: carA (ECHWP_0435); phosphoribosylformylglycinamidine synthase subunit PurQ / glutaminase: ECHWP_0302.
L-Glutamine => Carbamoyl phosphate. 2 ATP + L-Glutamine + HCO3- + H2O <=> 2 ADP + Orthophosphate + L-Glutamate + Carbamoyl phosphate (R00575, EC 6.3.5.5). Catalysed by carbamoyl-phosphate synthase large subunit: carB; carbamoyl-phosphate synthase small subunit: carA.
(S)-1-Pyrroline-5-carboxylate <=> L-Glutamate. (S)-1-Pyrroline-5-carboxylate + NAD+ + 2 H2O <=> L-Glutamate + NADH + H+ (R00707, EC 1.2.1.88). Catalysed by RHH-type transcriptional regulator, proline utilization regulon repressor / proline dehydrogenase / delta 1-pyrroline-5-carboxylate dehydrogenase: ECHWP_0588.
(S)-1-Pyrroline-5-carboxylate <=> L-Glutamate. (S)-1-Pyrroline-5-carboxylate + NADP+ + 2 H2O <=> L-Glutamate + NADPH + H+ (R00708, EC 1.2.1.88). Catalysed by RHH-type transcriptional regulator, proline utilization regulon repressor / proline dehydrogenase / delta 1-pyrroline-5-carboxylate dehydrogenase: ECHWP_0588.
L-Aspartate <=> Oxaloacetate. L-Aspartate + 2-Oxoglutarate <=> Oxaloacetate + L-Glutamate (R00355, EC 2.6.1.1). Catalysed by aspartate aminotransferase: ECHWP_0645.
L-Aspartate => N6-(1,2-Dicarboxyethyl)-AMP. GTP + IMP + L-Aspartate <=> GDP + Orthophosphate + N6-(1,2-Dicarboxyethyl)-AMP (R01135, EC 6.3.4.4). Catalysed by adenylosuccinate synthase: purA (ECHWP_0392).
N6-(1,2-Dicarboxyethyl)-AMP => Fumarate. N6-(1,2-Dicarboxyethyl)-AMP <=> Fumarate + AMP (R01083, EC 4.3.2.2). Catalysed by adenylosuccinate lyase: purB (ECHWP_0751).
L-Aspartate => N-Carbamoyl-L-aspartate. Carbamoyl phosphate + L-Aspartate <=> Orthophosphate + N-Carbamoyl-L-aspartate (R01397, EC 2.1.3.2). Catalysed by aspartate carbamoyltransferase catalytic subunit: pyrB (ECHWP_0542).
L-Aspartate => N-(L-Arginino)succinate. ATP + L-Citrulline + L-Aspartate <=> AMP + Diphosphate + N-(L-Arginino)succinate (R01954, EC 6.3.4.5). Catalysed by argininosuccinate synthase: argG (ECHWP_0598).
N-(L-Arginino)succinate => Fumarate. N-(L-Arginino)succinate <=> Fumarate + L-Arginine (R01086, EC 4.3.2.1). Catalysed by argininosuccinate lyase: argH (ECHWP_0821).
